lane122s000545_shovill (franciscozorrilla/soil_auxo): Citric Acid Cycle
Organism: an organism or community that the file does not name
9 reactions and 15 genes.
The model file names no subsystems; reactions are grouped by the subsystem or pathway that their identifiers have in BiGG, VMH, KEGG or MetaCyc, so a group may be only a fragment of its pathway.

1. Fumarase (FUM), EC 4.2.1.2
   Fumarate + H2O <-> L-Malate  (cytosol)
   Genes: contig00002_209

2. Malate dehydrogenase (MDH), EC 1.1.1.299, 1.1.1.37
   L-Malate + NAD+ <-> H+ + NADH + Oxaloacetate  (cytosol)
   Genes: contig00001_187

3. Citrate synthase (CS), EC 2.3.3.1, 2.3.3.16, 2.3.3.3
   Acetyl-CoA + H2O + Oxaloacetate -> Citrate + CoA + H+  (cytosol)
   Genes: contig00001_185 or contig00003_69

4. Aconitate hydratase (ACONT), EC 4.2.1.3
   Citrate <-> Isocitrate  (cytosol)
   Genes: contig00003_958

5. Isocitrate dehydrogenase (NADP) (ICDHyr), EC 1.1.1.42
   Isocitrate + NADP+ <-> 2-Oxoglutarate + CO2 + NADPH  (cytosol)
   Genes: contig00001_186

6. 2-Oxogluterate dehydrogenase (AKGDH), EC 1.2.1.52, 1.2.4.2, 1.8.1.4, 2.3.1.61
   2-Oxoglutarate + CoA + NAD+ -> CO2 + NADH + Succinyl-CoA  (cytosol)
   Genes: contig00001_1064 and contig00001_1065 and contig00003_603

7. Succinyl-CoA synthetase (ADP-forming) (SUCOAS), EC 6.2.1.5
   ATP + CoA + Succinate <-> ADP + Phosphate + Succinyl-CoA  (cytosol)
   Genes: contig00003_752 and contig00003_753

8. 2 oxoglutarate decarboxylase (OXGDC), EC 4.1.1.71
   2-Oxoglutarate + H+ -> CO2 + Succinic semialdehyde  (cytosol)
   Genes: contig00001_17

9. Succinate dehydrogenase (SUCD1), EC 1.3.5.1
   FADH2 + Fumarate -> FAD + Succinate  (cytosol)
   Genes: contig00001_253 and contig00001_254 and contig00001_255